Pathway: Fatty acid degradation - Sulfitobacter sp. D7
KEGG pathway suld00071
Organism: Sulfitobacter sp. D7 (Prokaryotes > Bacteria > Alphaproteobacteria > Sulfitobacter)
Derived from the reference map by orthology, which does not show that the pathway is active here.
Class: Metabolism > Lipid metabolism

beta-Oxidation (module M00087, complete in this genome):
(1) Palmitoyl-CoA => trans-Hexadec-2-enoyl-CoA. Palmitoyl-CoA + FAD <=> trans-Hexadec-2-enoyl-CoA + FADH2 (R01279, EC 1.3.8.7, 1.3.8.8). Catalysed by acyl-CoA dehydrogenase: B5M07_06040, B5M07_09535; long-chain-acyl-CoA dehydrogenase: B5M07_13425.
(2) trans-Hexadec-2-enoyl-CoA <=> (S)-3-Hydroxyhexadecanoyl-CoA. (S)-3-Hydroxyhexadecanoyl-CoA <=> trans-Hexadec-2-enoyl-CoA + H2O (R04738, EC 4.2.1.17). Catalysed by 3-hydroxyacyl-CoA dehydrogenase / enoyl-CoA hydratase / 3-hydroxybutyryl-CoA epimerase: B5M07_13440.
(3) (S)-3-Hydroxyhexadecanoyl-CoA <=> 3-Oxopalmitoyl-CoA. (S)-3-Hydroxyhexadecanoyl-CoA + NAD+ <=> 3-Oxopalmitoyl-CoA + NADH + H+ (R04737, EC 1.1.1.35). Catalysed by 3-hydroxyacyl-CoA dehydrogenase / enoyl-CoA hydratase / 3-hydroxybutyryl-CoA epimerase: B5M07_13440; 3-hydroxyacyl-CoA dehydrogenase: B5M07_03460, B5M07_18415.
(4) 3-Oxopalmitoyl-CoA <=> Tetradecanoyl-CoA + Acetyl-CoA. Tetradecanoyl-CoA + Acetyl-CoA <=> CoA + 3-Oxopalmitoyl-CoA (R03991, EC 2.3.1.16). Catalysed by acetyl-CoA acyltransferase: B5M07_03465.
(5) Tetradecanoyl-CoA => trans-Tetradec-2-enoyl-CoA. Tetradecanoyl-CoA + FAD <=> trans-Tetradec-2-enoyl-CoA + FADH2 (R03990, EC 1.3.8.7, 1.3.8.8). Catalysed by acyl-CoA dehydrogenase: B5M07_06040, B5M07_09535; long-chain-acyl-CoA dehydrogenase: B5M07_13425.
(6) trans-Tetradec-2-enoyl-CoA <=> (S)-3-Hydroxytetradecanoyl-CoA. (S)-3-Hydroxytetradecanoyl-CoA <=> trans-Tetradec-2-enoyl-CoA + H2O (R04740, EC 4.2.1.17). Catalysed by 3-hydroxyacyl-CoA dehydrogenase / enoyl-CoA hydratase / 3-hydroxybutyryl-CoA epimerase: B5M07_13440.
(7) (S)-3-Hydroxytetradecanoyl-CoA <=> 3-Oxotetradecanoyl-CoA. (S)-3-Hydroxytetradecanoyl-CoA + NAD+ <=> 3-Oxotetradecanoyl-CoA + NADH (R04739, EC 1.1.1.35). Catalysed by 3-hydroxyacyl-CoA dehydrogenase / enoyl-CoA hydratase / 3-hydroxybutyryl-CoA epimerase: B5M07_13440; 3-hydroxyacyl-CoA dehydrogenase: B5M07_03460, B5M07_18415.
(8) 3-Oxotetradecanoyl-CoA <=> Lauroyl-CoA + Acetyl-CoA. Lauroyl-CoA + Acetyl-CoA <=> CoA + 3-Oxotetradecanoyl-CoA (R03858, EC 2.3.1.16). Catalysed by acetyl-CoA acyltransferase: B5M07_03465.
(9) Lauroyl-CoA => 2-trans-Dodecenoyl-CoA. Lauroyl-CoA + FAD <=> 2-trans-Dodecenoyl-CoA + FADH2 (R03857, EC 1.3.8.7, 1.3.8.8). Catalysed by acyl-CoA dehydrogenase: B5M07_06040, B5M07_09535; long-chain-acyl-CoA dehydrogenase: B5M07_13425.
(10) 2-trans-Dodecenoyl-CoA <=> (S)-3-Hydroxydodecanoyl-CoA. (S)-3-Hydroxydodecanoyl-CoA <=> 2-trans-Dodecenoyl-CoA + H2O (R04170, EC 4.2.1.17). Catalysed by 3-hydroxyacyl-CoA dehydrogenase / enoyl-CoA hydratase / 3-hydroxybutyryl-CoA epimerase: B5M07_13440.
(11) (S)-3-Hydroxydodecanoyl-CoA <=> 3-Oxododecanoyl-CoA. (S)-3-Hydroxydodecanoyl-CoA + NAD+ <=> 3-Oxododecanoyl-CoA + NADH + H+ (R04741, EC 1.1.1.35). Catalysed by 3-hydroxyacyl-CoA dehydrogenase / enoyl-CoA hydratase / 3-hydroxybutyryl-CoA epimerase: B5M07_13440; 3-hydroxyacyl-CoA dehydrogenase: B5M07_03460, B5M07_18415.
(12) 3-Oxododecanoyl-CoA <=> Decanoyl-CoA + Acetyl-CoA. Decanoyl-CoA + Acetyl-CoA <=> CoA + 3-Oxododecanoyl-CoA (R04742, EC 2.3.1.16). Catalysed by acetyl-CoA acyltransferase: B5M07_03465.
(13) Decanoyl-CoA => trans-Dec-2-enoyl-CoA. Decanoyl-CoA + FAD <=> trans-Dec-2-enoyl-CoA + FADH2 (R04754, EC 1.3.8.7, 1.3.8.8). Catalysed by acyl-CoA dehydrogenase: B5M07_06040, B5M07_09535; long-chain-acyl-CoA dehydrogenase: B5M07_13425.
(14) trans-Dec-2-enoyl-CoA <=> (S)-Hydroxydecanoyl-CoA. (S)-Hydroxydecanoyl-CoA <=> trans-Dec-2-enoyl-CoA + H2O (R04744, EC 4.2.1.17). Catalysed by 3-hydroxyacyl-CoA dehydrogenase / enoyl-CoA hydratase / 3-hydroxybutyryl-CoA epimerase: B5M07_13440.
(15) (S)-Hydroxydecanoyl-CoA <=> 3-Oxodecanoyl-CoA. (S)-Hydroxydecanoyl-CoA + NAD+ <=> 3-Oxodecanoyl-CoA + NADH + H+ (R04743, EC 1.1.1.35). Catalysed by 3-hydroxyacyl-CoA dehydrogenase: B5M07_03460, B5M07_18415.
(16) 3-Oxodecanoyl-CoA <=> Octanoyl-CoA + Acetyl-CoA. Octanoyl-CoA + Acetyl-CoA <=> CoA + 3-Oxodecanoyl-CoA (R03778, EC 2.3.1.16). Catalysed by acetyl-CoA acyltransferase: B5M07_03465.
(17) Octanoyl-CoA => trans-Oct-2-enoyl-CoA. Octanoyl-CoA + FAD <=> trans-Oct-2-enoyl-CoA + FADH2 (R03777, EC 1.3.8.7, 1.3.8.8). Catalysed by acyl-CoA dehydrogenase: B5M07_06040, B5M07_09535; long-chain-acyl-CoA dehydrogenase: B5M07_13425.
(18) trans-Oct-2-enoyl-CoA <=> (S)-3-Hydroxyoctanoyl-CoA. (S)-3-Hydroxyoctanoyl-CoA <=> trans-Oct-2-enoyl-CoA + H2O (R04746, EC 4.2.1.17). Catalysed by 3-hydroxyacyl-CoA dehydrogenase / enoyl-CoA hydratase / 3-hydroxybutyryl-CoA epimerase: B5M07_13440.
(19) (S)-3-Hydroxyoctanoyl-CoA <=> 3-Oxooctanoyl-CoA. (S)-3-Hydroxyoctanoyl-CoA + NAD+ <=> 3-Oxooctanoyl-CoA + NADH + H+ (R04745, EC 1.1.1.35). Catalysed by 3-hydroxyacyl-CoA dehydrogenase / enoyl-CoA hydratase / 3-hydroxybutyryl-CoA epimerase: B5M07_13440; 3-hydroxyacyl-CoA dehydrogenase: B5M07_03460, B5M07_18415.
(20) 3-Oxooctanoyl-CoA <=> Hexanoyl-CoA + Acetyl-CoA. Hexanoyl-CoA + Acetyl-CoA <=> CoA + 3-Oxooctanoyl-CoA (R04747, EC 2.3.1.16). Catalysed by acetyl-CoA acyltransferase: B5M07_03465.
(21) Hexanoyl-CoA => trans-Hex-2-enoyl-CoA. Hexanoyl-CoA + FAD <=> trans-Hex-2-enoyl-CoA + FADH2 (R04751, EC 1.3.8.7, 1.3.8.8). Catalysed by acyl-CoA dehydrogenase: B5M07_06040, B5M07_09535; long-chain-acyl-CoA dehydrogenase: B5M07_13425.
(22) trans-Hex-2-enoyl-CoA <=> (S)-Hydroxyhexanoyl-CoA. (S)-Hydroxyhexanoyl-CoA <=> trans-Hex-2-enoyl-CoA + H2O (R04749, EC 4.2.1.17). Catalysed by 3-hydroxyacyl-CoA dehydrogenase / enoyl-CoA hydratase / 3-hydroxybutyryl-CoA epimerase: B5M07_13440.
(23) (S)-Hydroxyhexanoyl-CoA <=> 3-Oxohexanoyl-CoA. (S)-Hydroxyhexanoyl-CoA + NAD+ <=> 3-Oxohexanoyl-CoA + NADH + H+ (R04748, EC 1.1.1.35). Catalysed by 3-hydroxyacyl-CoA dehydrogenase / enoyl-CoA hydratase / 3-hydroxybutyryl-CoA epimerase: B5M07_13440; 3-hydroxyacyl-CoA dehydrogenase: B5M07_03460, B5M07_18415.
(24) 3-Oxohexanoyl-CoA <=> Butanoyl-CoA + Acetyl-CoA. Acetyl-CoA + Butanoyl-CoA <=> CoA + 3-Oxohexanoyl-CoA (R01177, EC 2.3.1.16, 2.3.1.9). Catalysed by acetyl-CoA C-acetyltransferase: B5M07_02085, B5M07_13435, B5M07_13875, B5M07_15435, B5M07_16520, B5M07_03465.
(25) Butanoyl-CoA => Crotonoyl-CoA. Butanoyl-CoA + FAD <=> FADH2 + Crotonoyl-CoA (R01175, EC 1.3.8.7). Catalysed by acyl-CoA dehydrogenase: B5M07_06040, B5M07_09535.
(26) Crotonoyl-CoA <=> (S)-3-Hydroxybutanoyl-CoA. (S)-3-Hydroxybutanoyl-CoA <=> Crotonoyl-CoA + H2O (R03026, EC 4.2.1.17). Catalysed by 3-hydroxyacyl-CoA dehydrogenase / enoyl-CoA hydratase / 3-hydroxybutyryl-CoA epimerase: B5M07_13440.
(27) (S)-3-Hydroxybutanoyl-CoA <=> Acetoacetyl-CoA. (S)-3-Hydroxybutanoyl-CoA + NAD+ <=> Acetoacetyl-CoA + NADH + H+ (R01975, EC 1.1.1.35). Catalysed by 3-hydroxyacyl-CoA dehydrogenase / enoyl-CoA hydratase / 3-hydroxybutyryl-CoA epimerase: B5M07_13440; 3-hydroxyacyl-CoA dehydrogenase: B5M07_03460, B5M07_18415.
(28) Acetoacetyl-CoA <=> Acetyl-CoA. 2 Acetyl-CoA <=> CoA + Acetoacetyl-CoA (R00238, EC 2.3.1.16, 2.3.1.9). Catalysed by acetyl-CoA C-acetyltransferase: B5M07_02085, B5M07_13435, B5M07_13875, B5M07_15435, B5M07_16520, B5M07_03465.

Further reactions:
  Hexadecanoic acid <=> Palmitoyl-CoA. ATP + Hexadecanoic acid + CoA <=> AMP + Palmitoyl-CoA + Diphosphate (R01280, EC 6.2.1.3). Catalysed by long-chain-fatty-acid---CoA ligase: B5M07_02315, B5M07_03490, B5M07_03875, B5M07_17785.
  (S)-3-Hydroxybutanoyl-CoA <=> (R)-3-Hydroxybutanoyl-CoA (R03276, EC 5.1.2.3). Catalysed by 3-hydroxyacyl-CoA dehydrogenase / enoyl-CoA hydratase / 3-hydroxybutyryl-CoA epimerase: B5M07_13440.
  Glutaryl-CoA => Crotonoyl-CoA. Glutaryl-CoA + FAD <=> FADH2 + Crotonoyl-CoA + CO2 (R02487, EC 1.3.8.6). Catalysed by glutaryl-CoA dehydrogenase: B5M07_13340.
  Primary alcohol <=> Aldehyde. Primary alcohol + NAD+ <=> Aldehyde + NADH + H+ (R00623, EC 1.1.1.1). Catalysed by S-(hydroxymethyl)glutathione dehydrogenase / alcohol dehydrogenase: B5M07_05545, B5M07_06110.
  Aldehyde <=> Fatty acid. Aldehyde + NAD+ + H2O <=> Fatty acid + NADH + H+ (R00631, EC 1.2.1.3). Catalysed by aldehyde dehydrogenase (NAD+): B5M07_02205, B5M07_10300, B5M07_16640.
  Fatty acid => omega-Hydroxy fatty acid. Fatty acid + Oxygen + 2 Reduced rubredoxin + 2 H+ <=> omega-Hydroxy fatty acid + 2 Oxidized rubredoxin + H2O (R01347, EC 1.14.15.3). Catalysed by alkane 1-monooxygenase: B5M07_01890, B5M07_11590.
  Oxidized rubredoxin => Reduced rubredoxin. 2 Reduced rubredoxin + NAD+ + H+ <=> 2 Oxidized rubredoxin + NADH (R02000, EC 1.18.1.3). Catalysed by 3-phenylpropionate/trans-cinnamate dioxygenase ferredoxin reductase component: B5M07_01705.
  Reduced rubredoxin + Alkane => Primary alcohol + Oxidized rubredoxin. Alkane + 2 Reduced rubredoxin + Oxygen + 2 H+ <=> 2 Oxidized rubredoxin + Primary alcohol + H2O (R02281, EC 1.14.15.3). Catalysed by alkane 1-monooxygenase: B5M07_01890, B5M07_11590.

Modules complete in this genome:
  beta-Oxidation, acyl-CoA synthesis (M00086)
  beta-Oxidation (M00087)
